One subsystem of UTI89 (PaulineGHG/aucomana), a genome-scale metabolic model of an organism or community that the file does not name: 9 reactions and 17 genes.

reaction | equation | compartment | EC | gene rule | PMID
USG-1 protein | NADP+ + L-aspartate 4-semialdehyde + phosphate <-> L-aspartyl-4-phosphate + NADPH + H+ | cytosol | - | (UTI89_C3942) or (UTI89_C2604) | -
aspartokinase I | L-aspartate + ATP -> L-aspartyl-4-phosphate + ADP | cytosol | - | (UTI89_C4525) or (UTI89_C0002) or (UTI89_C4592) or (UTI89_C2785) | -
dihydrodipicolinate synthase | pyruvate + L-aspartate 4-semialdehyde -> (2S,4S)-4-hydroxy-2,3,4,5-tetrahydrodipicolinate + H2O + H+ | cytosol | - | (UTI89_C0679 and UTI89_C3975) or (UTI89_C0679 and UTI89_C2805 and UTI89_C3975) | -
dihydrodipicolinate reductase | (2S,4S)-4-hydroxy-2,3,4,5-tetrahydrodipicolinate + NAD(P)H + H+ -> (S)-2,3,4,5-tetrahydrodipicolinate + NAD(P)+ + H2O | cytosol | - | UTI89_C0034 | -
2,3,4,5-tetrahydropyridine-2-carboxylate N-succinyltransferase | H2O + succinyl-CoA + (S)-2,3,4,5-tetrahydrodipicolinate -> N-succinyl-2-amino-6-ketopimelate + CoA | cytosol | - | UTI89_C0180 | -
N-Succinyl-L-2,6-diaminoheptanedioate:2-ocoglytarate | L-glutamate + N-succinyl-2-amino-6-ketopimelate -> 2-oxoglutarate + N-succinyl-L,L-2,6-diaminopimelate | cytosol | - | (UTI89_C1943) or (UTI89_C3862) | -
succinyl-diaminopimelate desuccinylase | H2O + N-succinyl-L,L-2,6-diaminopimelate -> L,L-diaminopimelate + succinate | cytosol | - | (UTI89_C3257) or (UTI89_C2798) | -
diaminopimelate epimerase | L,L-diaminopimelate <-> meso-diaminopimelate | cytosol | - | UTI89_C4372 | -
diaminopimelate decarboxylase | meso-diaminopimelate + H+ -> L-lysine + CO2 | cytosol | - | UTI89_C3242 | -

Genes: UTI89_C3942, UTI89_C2604, UTI89_C4525, UTI89_C0002, UTI89_C4592, UTI89_C2785, UTI89_C3242, UTI89_C4372, UTI89_C0679, UTI89_C3975, UTI89_C2805, UTI89_C0034, UTI89_C3257, UTI89_C2798, UTI89_C1943, UTI89_C3862, UTI89_C0180

Subsystem: L-lysine biosynthesis I